# Sesquiterpenoid and triterpenoid biosynthesis - Streptomyces sp. HU2014
KEGG pathway sthu00909
Organism: Streptomyces sp. HU2014 (Prokaryotes > Bacteria > Actinomycetota > Streptomyces)
The steps and any description are KEGG's general ones. This genome's genes are matched to them by orthology.
Only part of this genome's gene assignments is listed here.
Class: Metabolism > Metabolism of terpenoids and polyketides

Sesquiterpenoids (C15 terpenoids) are a group of terpenoids consisting of three isoprene units. They are derive from farnesyl diphosphate (FPP) and can be cyclized to produce various skeletal structures. Sesquiterpenoid biosynthesis begins with the loss of diphosphate from FPP under the action of sesquiterpene synthesis enzymes, generating an allylic cation that is highly susceptible to intramolecular attacks. Cyclization of the farnesyl cation may take place onto either of the remaining double bonds with the result that 6-, 10-, or 11-membered rings may be formed. Many sesquiterpenoids have been isolated from plants, fungi, marine organisms, and Streptomyces species. This map shows a few examples of acyclic and cyclic sesquiterpenoids.

## Reactions
- Squalene <=> Diploptene (R07322, EC 5.4.99.17). Catalysed by squalene-hopene/tetraprenyl-beta-curcumene cyclase: shc (M1P56_22550).
- Squalene => Diplopterol. Squalene + H2O <=> Diplopterol (R07323, EC 4.2.1.129). Catalysed by squalene-hopene/tetraprenyl-beta-curcumene cyclase: shc.
